adenine salvage in an organism or community that the file does not name
Subsystem of filtered-Reactions.tbl (DriesClose/Validation-PaRMMoSaHN), a genome-scale metabolic model of an organism or community that the file does not name. It holds 9 reactions and 4 genes.

1. AMP:diphosphate phospho-D-ribosyltransferase, EC 2.4.2.7
   PRPP + Adenine -> PPi + H+ + AMP  (cytosol)
   Genes: MAHDIM_00525 or MAHDIM_03675 or MAHDIM_08255

2. IMP:diphosphate phospho-D-ribosyltransferase, EC 2.4.2.8
   PRPP + HYXN -> PPi + H+ + IMP  (cytosol)
   Genes: MAHDIM_00525 or MAHDIM_08255

3. GMP:diphosphate 5-phospho-alpha-D-ribosyltransferase, EC 2.4.2.7
   PRPP + Guanine -> PPi + H+ + GMP  (cytosol)
   Genes: MAHDIM_00525 or MAHDIM_03675 or MAHDIM_06525 or MAHDIM_08255

4. XMP:pyrophosphate phosphoribosyltransferase, EC 2.4.2.22
   PRPP + XAN -> PPi + H+ + XMP  (cytosol)
   Genes: MAHDIM_00525 or MAHDIM_06525 or MAHDIM_08255

5. 1-(5'-Phosphoribosyl)-5-amino-4-imidazolecarboxamide:pyrophosphate phosphoribosyltransferase, EC 2.4.2.7
   PRPP + 5-Amino-4-imidazolecarboxyamide -> PPi + H+ + AICAR  (cytosol)
   Genes: MAHDIM_03675

6. adenine phosphoribosyltransferase, EC 2.4.2.7
   PPi + H+ + AICAR <-> PRPP + C04051  (cytosol)
   Genes: MAHDIM_03675

7. 6-thioinosine 5'-monophosphate:diphosphate phospho-D-ribosyltransferase, EC 2.4.2.8
   PRPP + Mercaptopurine <-> PPi + 6-Thioinosine 5'-monophosphate  (cytosol)
   Genes: MAHDIM_00525 or MAHDIM_08255

8. 6-methylthiopurine 5'-monophosphate ribonucleotide:diphosphate phospho-D-ribosyltransferase, EC 2.4.2.8
   PRPP + 6-Methylmercaptopurine -> PPi + 6-Methylthioinosine-5'-monophosphate  (cytosol)
   Genes: MAHDIM_00525 or MAHDIM_08255

9. 6-thioguanosine monophosphate:diphosphate phospho-D-ribosyltransferase, EC 2.4.2.8
   PRPP + Thioguanine <-> PPi + 6-Thioguanosine monophosphate  (cytosol)
   Genes: MAHDIM_00525 or MAHDIM_08255